One subsystem of Path2Models BMID000000142575, a genome-scale metabolic model of Streptomyces hygroscopicus subsp. jinggangensis TL01: 5 reactions and 7 genes.
The model assigns no subsystems; reactions are grouped by the KEGG pathway of their KEGG reaction, so a group may be only a fragment of its pathway. Arrows are two-way because the pipeline did not curate directions.

1. 3,4-Dihydroxy-L-phenylalanine carboxy-lyase, EC 4.1.1.25, 4.1.1.28
   H(+) + L-dopa zwitterion <-> CO(2) + dopamine  (intracellular)
   Genes: SHJGH_8247

2. L-tyrosine carboxy-lyase (tyramine-forming), EC 4.1.1.25, 4.1.1.28
   H(+) + L-tyrosine zwitterion <-> CO(2) + tyramine  (intracellular)
   Genes: SHJGH_8247

3. 4-(2-Aminoethyl)-1,2-benzenediol:oxygen oxidoreductase(deaminating)(flavin-containing), EC 1.4.3.21, 1.4.3.4, 1.4.3.6, 1.4.9.2
   H2O + dopamine + dioxygen <-> 3,4-dihydroxyphenylacetaldehyde + NH4(+) + hydrogen peroxide  (intracellular)
   Genes: SHJGH_4570 or SHJGH_6924 or SHJGH_8432

4. L-Tyrosine:oxygen oxidoreductase (deaminating), EC 1.4.3.2
   H(+) + H2O + dioxygen + L-tyrosine zwitterion <-> H(+) + NH4(+) + 3-(4-hydroxyphenyl)pyruvate + hydrogen peroxide  (intracellular)
   Genes: SHJGH_3083 or SHJGH_3296 or SHJGH_4896

5. L-tyrosine:2-oxoglutarate aminotransferase, EC 2.6.1.1, 2.6.1.5, 2.6.1.57, 2.6.1.9
   2-oxoglutarate + L-tyrosine zwitterion <-> 3-(4-hydroxyphenyl)pyruvate + L-glutamate  (intracellular)
   Genes: SHJGH_3083 or SHJGH_3296 or SHJGH_4896

Subsystem: Isoquinoline alkaloid biosynthesis